SRR9221938.asm1 (Gibbons-Lab/2021_microbiome_course_data): Nucleotide Metabolism
Organism: an organism or community that the file does not name
44 reactions and 15 genes.
The model file names no subsystems; reactions are grouped by the subsystem or pathway that their identifiers have in BiGG, VMH, KEGG or MetaCyc, so a group may be only a fragment of its pathway.

1. Adenylate kinase (Inorganic triphosphate), EC 2.7.4.3
   AMP + Inorganic triphosphate <-> ADP + Diphosphate  (cytosol)
   Genes: k141_210_13
   MetaNetX MNXR95451

2. Adenylate kinase (Inorganic triphosphate)
   AMP + Inorganic triphosphate <-> ADP + Diphosphate  (cytosol)
   Genes: k141_210_13

3. NCAIR synthetase and NCAIR mutase
   5-amino-1-(5-phospho-D-ribosyl)imidazole + ATP + Bicarbonate -> 5-amino-1-(5-phospho-D-ribosyl)imidazole-4-carboxylate + ADP + H+ + Phosphate  (cytosol)
   Genes: k141_99_111

4. Carbamate kinase
   ATP + CO2 + Ammonium -> ADP + Carbamoyl phosphate + 2 H+  (cytosol)
   Genes: k141_195_7

5. DTTP cytidine 5'-phosphotransferase
   Cytidine + DTTP <-> CMP + DTDP + H+  (cytosol)
   Genes: k141_48_50

6. CMP deaminase, EC 3.5.4.12
   CMP + H2O + H+ -> Ammonium + UMP  (cytosol)
   Genes: k141_51_22
   MetaNetX MNXR96803

7. CTP synthase  NH3, EC 6.3.4.2
   ATP + Ammonium + UTP -> ADP + CTP + 2 H+ + Phosphate  (cytosol)
   Genes: k141_225_9
   Rhea 16597, 16598; KEGG R00571; MetaNetX MNXR96944

8. Cytidine kinase (ATP)
   ATP + Cytidine -> ADP + CMP + H+  (cytosol)
   Genes: k141_48_50

9. Cytidine kinase (GTP)
   Cytidine + GTP -> CMP + GDP + H+  (cytosol)
   Genes: k141_48_50

10. Cytidylate kinase (dCMP,dGTP)
   Cytidine + DGTP <-> CMP + DGDP + H+  (cytosol)
   Genes: k141_48_50

11. DATP cytidine 5'-phosphotransferase
   Cytidine + DATP -> CMP + DADP + H+  (cytosol)
   Genes: k141_48_50

12. DATP uridine 5'-phosphotransferase
   DATP + Uridine -> DADP + UMP + H+  (cytosol)
   Genes: k141_48_50

13. DCTP cytidine 5'-phosphotransferase
   Cytidine + DCTP -> CMP + DCDP + H+  (cytosol)
   Genes: k141_48_50

14. DGTP uridine 5'-phosphotransferase
   DGTP + Uridine -> DGDP + UMP + H+  (cytosol)
   Genes: k141_48_50

15. Dihydoorotic acid dehydrogenase NAD
   (S)-Dihydroorotate + NAD+ -> H+ + NADH + Orotate  (cytosol)
   Genes: k141_33_7 and k141_33_8

16. Deoxyribokinase
   ATP + Deoxyribose -> 2-Deoxy-D-ribose 5-phosphate + ADP + H+  (cytosol)
   Genes: k141_139_49

17. DTTP uridine 5'-phosphotransferase
   DTTP + Uridine -> DTDP + UMP + H+  (cytosol)
   Genes: k141_48_50

18. DUTP cytidine 5'-phosphotransferase
   Cytidine + DUTP -> CMP + DUDP + H+  (cytosol)
   Genes: k141_48_50

19. DUTP uridine 5'-phosphotransferase
   DUTP + Uridine -> DUDP + UMP + H+  (cytosol)
   Genes: k141_48_50

20. Glutamyl-tRNA synthetase
   ATP + L-Glutamate + TRNA (Glu) -> AMP + L-Glutamyl-tRNA(Glu) + Diphosphate  (cytosol)
   Genes: k141_102_11

21. 5-Methylcytosine aminohydrolase, EC 3.5.4.1
   5-Methylcytosine + H2O + H+ -> Ammonium + Thymine  (cytosol)
   Genes: k141_228_37
   Rhea 30759, 30760; KEGG R01411; MetaNetX MNXR101425

22. 5'-nucleotidase (dUMP)
   DUMP + H2O -> Deoxyuridine + Phosphate  (cytosol)
   Genes: k141_80_5

23. Deoxyuridine phosphorylase
   Deoxyuridine + Phosphate <-> 2-Deoxy-D-ribose 1-phosphate + Uracil  (cytosol)
   Genes: k141_107_2

24. Purine-nucleoside phosphorylase (Deoxyadenosine)
   Deoxyadenosine + Phosphate <-> 2-Deoxy-D-ribose 1-phosphate + Adenine  (cytosol)
   Genes: k141_107_2

25. Purine-nucleoside phosphorylase (Deoxyguanosine)
   Deoxyguanosine + Phosphate <-> 2-Deoxy-D-ribose 1-phosphate + Guanine  (cytosol)
   Genes: k141_107_2

26. Purine-nucleoside phosphorylase (Deoxyinosine)
   Deoxyinosine + Phosphate <-> 2-Deoxy-D-ribose 1-phosphate + Hypoxanthine  (cytosol)
   Genes: k141_107_2

27. Purine-nucleoside phosphorylase (Inosine)
   Inosine + Phosphate <-> Hypoxanthine + Alpha-D-Ribose 1-phosphate  (cytosol)
   Genes: k141_107_2

28. Purine-nucleoside phosphorylase (Adenosine)
   Adenosine + Phosphate <-> Adenine + Alpha-D-Ribose 1-phosphate  (cytosol)
   Genes: k141_107_2

29. Purine-nucleoside phosphorylase (Xanthosine)
   Phosphate + Xanthosine <-> Alpha-D-Ribose 1-phosphate + Xanthine  (cytosol)
   Genes: k141_107_2

30. Pyrimidine-nucleoside phosphorylase (cytosine)
   Cytidine + Phosphate <-> Cytosine + Alpha-D-Ribose 1-phosphate  (cytosol)

31. Nucleoside triphosphate pyrophosphorylase (ditp)
   DITP(4-) + H2O -> DIMP C10H12N4O7P + Diphosphate + H+  (cytosol)
   Genes: k141_68_20

32. Nucleoside triphosphate pyrophosphorylase (xtp)
   H2O + XTP -> Diphosphate + Xanthosine 5'-phosphate + H+  (cytosol)
   Genes: k141_68_20

33. Nucleoside triphosphate pyrophosphorylase (dgtp)
   DGTP + H2O -> DGMP + Diphosphate + H+  (cytosol)
   Genes: k141_68_20

34. Nucleoside triphosphate pyrophosphorylase (gtp)
   GTP + H2O -> GMP + Diphosphate + H+  (cytosol)
   Genes: k141_68_20

35. Nucleoside triphosphate pyrophosphorylase (utp)
   H2O + UTP -> Diphosphate + UMP + H+  (cytosol)
   Genes: k141_68_20

36. Nucleoside triphosphate pyrophosphorylase (itp)
   H2O + ITP -> IMP + Diphosphate + H+  (cytosol)
   Genes: k141_68_20

37. Purine-nucleoside phosphorylase (Guanosine)
   Guanosine + Phosphate -> Guanine + Alpha-D-Ribose 1-phosphate  (cytosol)
   Genes: k141_107_2

38. UTP cytidine 5'-phosphotransferase
   Cytidine + UTP -> CMP + UDP + H+  (cytosol)
   Genes: k141_48_50

39. DCTP uridine 5'-phosphotransferase
   DCTP + Uridine -> DCDP + UMP + H+  (cytosol)
   Genes: k141_48_50

40. UTP uridine 5'-phosphotransferase
   Uridine + UTP -> UDP + UMP + H+  (cytosol)
   Genes: k141_48_50

41. Uridine kinase (ATP:Uridine)
   ATP + Uridine -> ADP + UMP + H+  (cytosol)
   Genes: k141_48_50

42. Uridine kinase (GTP:Uridine)
   GTP + Uridine -> GDP + UMP + H+  (cytosol)
   Genes: k141_48_50

43. Uridine kinase (ITP:Uridine)
   ITP + Uridine -> IDP + UMP + H+  (cytosol)
   Genes: k141_48_50

44. ITP cytidine 5'-phosphotransferase
   Cytidine + ITP -> CMP + IDP + H+  (cytosol)
   Genes: k141_167_161